B. fragilis H1 (complicatedZ/CGP): Propanoate metabolism
Organism: an organism or community that the file does not name
6 reactions and 7 genes.
The model file names no subsystems; reactions are grouped by the subsystem or pathway that their identifiers have in BiGG, VMH, KEGG or MetaCyc, so a group may be only a fragment of its pathway.

1. (S)-methylmalonyl-CoA carboxy-lyase (propanoyl-CoA-forming), EC 4.1.1.41, 4.1.1.94, 7.2.4.3
   H+ + D-methylmalonyl-CoA => CO2 + Propionyl-CoA  (cytosol)
   Genes: PNMNFOCC_02102 or PNMNFOCC_02105

2. propanoyl-CoA:phosphate propanoyltransferase, EC 2.3.1.-, 2.3.1.222, 2.3.1.8
   Phosphate + Propionyl-CoA <=> CoA + Propionyl phosphate  (cytosol)
   Genes: PNMNFOCC_00411

3. propanoyl-CoA:formate C-propanoyltransferase, EC 2.3.1.-, 2.3.1.54
   CoA + 2-Oxobutyrate <=> Formate + Propionyl-CoA  (cytosol)
   Genes: PNMNFOCC_03343

4. glycerone-phosphate phosphate-lyase (methylglyoxal-forming), EC 4.2.3.3
   Glycerone-phosphate => Phosphate + 2-Oxopropanal  (cytosol)
   Genes: PNMNFOCC_01578

5. Propionyladenylate:CoA propionyltransferase, EC 6.2.1.1, 6.2.1.17
   CoA + Propionyladenylate => AMP + H+ + Propionyl-CoA  (cytosol)
   Genes: PNMNFOCC_00374

6. Propane-1,2-diol:NAD+ oxidoreductase, EC 1.1.1.77
   NAD + 1,2-Propanediol <=> NADH + H+ + L-Lactaldehyde  (cytosol)
   Genes: PNMNFOCC_00611